Glycine, serine, alanine, and threonine metabolism in Erysipelotrichaceae bacterium
Subsystem of Erysipelotrichaceae bacterium 5_2_54FAA (cgj-tang/MAMBO_MCMC_run), a genome-scale metabolic model of Erysipelotrichaceae bacterium. It holds 4 reactions and 7 genes.
The model file names no subsystems; reactions are grouped by the subsystem or pathway that their identifiers have in BiGG, VMH, KEGG or MetaCyc, so a group may be only a fragment of its pathway.

reaction | equation | compartment | EC | gene rule | PMID
aspartate kinase, irreversible | L-aspartate(1-) + ATP -> 4-Phospho-L-aspartate + ADP | cytosol | - | 552396.3.peg.140 [g95] or 552396.3.peg.2121 [g96] or 552396.3.peg.2697 [g97] | -
homoserine dehydrogenase (NADH) | L-homoserine + NAD+ <-> L-Aspartate 4-semialdehyde + H+ + NADH | cytosol | 1.1.1.3 | 552396.3.peg.2120 [g290] | -
3-Phospho-D-glycerateNAD+ 2-oxidoreductase | 3-Phospho-D-glycerate + NAD+ <-> 3-phosphonatooxypyruvate(3-) + H+ + NADH | cytosol | 1.1.1.95 | 552396.3.peg.2285 [g406] or 552396.3.peg.232 [g407] | -
Threonine Aldolase | L-threonine <-> acetaldehyde + Glycine | cytosol | 4.1.2.5 | 552396.3.peg.1840 [g487] | -